1042156.0 (lanl/friendlyNets): genome-scale metabolic model of Clostridium sp. SY8519
File 1042156.0.xml in the GitHub repository lanl/friendlyNets.

The model has 993 reactions, 975 metabolites and 645 genes. Metabolites by compartment: cytosol 898, extracellular space 77.
The model file names no subsystems; reactions are grouped by the subsystem or pathway that their identifiers have in BiGG, VMH, KEGG or MetaCyc, so a group may be only a fragment of its pathway.

Subsystems (reactions, genes):
- Reactions with no subsystem: 224, 182
- Transport: 86, 65
- Exchange and demand reactions: 80, 0
- Purine metabolism: 60, 53
- Pyrimidine metabolism: 51, 41
- Porphyrin and chlorophyll metabolism: 36, 25
- Fatty acid biosynthesis: 24, 10
- Phenylalanine, tyrosine and tryptophan biosynthesis: 21, 19
- Arginine and proline metabolism: 18, 13
- Cysteine and methionine metabolism: 17, 17
- Nicotinate and nicotinamide metabolism: 16, 12
- Glycine, serine and threonine metabolism: 16, 21
- Glycolysis / Gluconeogenesis: 13, 27
- Pantothenate and CoA biosynthesis: 13, 9
- Fatty acid elongation: 13, 11
- Lysine biosynthesis: 13, 8
- Terpenoid backbone biosynthesis: 13, 9
- Folate biosynthesis: 12, 10
- Alanine, aspartate and glutamate metabolism: 12, 23
- Ubiquinone and other terpenoid-quinone biosynthesis: 11, 4
- Histidine metabolism: 10, 10
- One carbon pool by folate: 10, 8
- Valine, leucine and isoleucine biosynthesis: 10, 10
- biotin biosynthesis I: 10, 5
- Riboflavin metabolism: 9, 5
- Thiamine metabolism: 9, 7
- Pentose phosphate pathway: 9, 8
- Citrate cycle (TCA cycle): 8, 15
- Peptidoglycan biosynthesis: 7, 5
- Glyoxylate and dicarboxylate metabolism: 7, 11
- Valine, leucine and isoleucine degradation: 7, 12
- Propanoate metabolism: 7, 17
- Amino sugar and nucleotide sugar metabolism: 7, 5
- Streptomycin biosynthesis: 6, 7
- Lysine degradation: 5, 6
- Starch and sucrose metabolism: 5, 6
- Glycerophospholipid metabolism: 5, 5
- Biotin metabolism: 5, 1
- Butanoate metabolism: 5, 7
- molybdenum cofactor biosynthesis: 5, 5
- Pyruvate metabolism: 5, 8
- Methane metabolism: 4, 4
- Nitrogen metabolism: 4, 3
- Galactose metabolism: 4, 4
- Glutathione metabolism: 3, 3
- Fatty Acid Degradation: 3, 11
- Fructose and mannose metabolism: 3, 4
- Phenylalanine metabolism: 3, 12
- Sulfur metabolism: 3, 3
- superpathway of chorismate metabolism: 3, 1
- D-Glutamine and D-glutamate metabolism: 3, 3
- ubiquinol-8 biosynthesis (eukaryotic): 3, 0
- glycine biosynthesis II: 3, 0
- L-methionine biosynthesis I: 3, 0
- Benzoate degradation: 2, 7
- Taurine and hypotaurine metabolism: 2, 3
- Carbon fixation in photosynthetic organisms: 2, 4
- ATP biosynthesis: 2, 6
- D-Alanine metabolism: 2, 2
- aerobic respiration I (cytochrome c): 2, 9
- Vitamin B6 metabolism: 2, 2
- Glycerolipid metabolism: 2, 6
- beta-Alanine metabolism: 2, 2
- long-chain fatty acid activation: 2, 1
- thiazole biosynthesis II (aerobic bacteria): 2, 2
- Pentose and glucuronate interconversions: 1, 1
- (aminomethyl)phosphonate degradation: 1, 1
- L-lysine biosynthesis I: 1, 2
- glycerol degradation I: 1, 1
- rubber biosynthesis: 1, 1
- glycerol degradation V: 1, 1
- Synthesis and degradation of ketone bodies: 1, 3
- ophiobolin F biosynthesis: 1, 3
- Selenocompound metabolism: 1, 1
- Inositol phosphate metabolism: 1, 1
- Carbon fixation pathways in prokaryotes: 1, 5
- Lipopolysaccharide biosynthesis: 1, 1
- 9-decynoate biosynthesis: 1, 1
- sedoheptulose bisphosphate bypass: 1, 1
- thiamine diphosphate biosynthesis I (E. coli): 1, 1
- cytidylyl molybdenum cofactor biosynthesis: 1, 1
- prenylated FMNH2 biosynthesis: 1, 1
- thiazole biosynthesis I (facultative anaerobic bacteria): 1, 1
- S-methyl-5'-thioadenosine degradation III: 1, 1
- methylerythritol phosphate pathway I: 1, 1
- glycogen degradation I: 1, 2
- Tryptophan metabolism: 1, 0
- L-lysine degradation VII: 1, 0
- poly(ribitol phosphate) wall teichoic acid biosynthesis I (B. subtilis): 1, 0
- enterobacterial common antigen biosynthesis: 1, 0
- trehalose biosynthesis I: 1, 0
- pyridoxal 5'-phosphate biosynthesis II: 1, 0
- adenosylcobalamin biosynthesis I (anaerobic): 1, 0
- dissimilatory sulfate reduction II (to thiosulfate): 1, 0

Biomass reaction biomass: 0.00719528 Siroheme + 0.00719528 Mn2+ + 0.00309563 glycerol teichoic acid (n=45), linked, unsubstituted + 0.0251172 Phosphatidylglycerol dioctadecanoyl + 0.00309563 Stearoyllipoteichoic acid (n=24), linked, unsubstituted + 0.00309563 Stearoyllipoteichoic acid (n=24), linked, glucose substituted + 0.0251172 phosphatidylethanolamine dioctadecanoyl + 0.00719528 Heme + 0.0251172 Stearoylcardiolipin (B. subtilis) + 0.00309563 Stearoyllipoteichoic acid (n=24), linked, N-acetyl-D-glucosamine + 0.00309563 glycerol teichoic acid (n=45), linked, D-ala substituted + 0.00309563 tcam + 0.00309563 Stearoyllipoteichoic acid (n=24), linked, D-alanine substituted + 0.00719528 Cl- + 0.00309563 glycerol teichoic acid (n=45), linked, glucose substituted + 0.00719528 Pyridoxal phosphate + 0.0116907 dGTP + 0.00719528 S-Adenosyl-L-methionine + 0.409331 Glycine + 0.176189 L-Phenylalanine + RNA transcription + Protein biosynthesis + 0.161028 L-Proline + 0.00719528 Calomide + 0.00719528 Tetrahydrofolate + 0.00719528 FAD + 0.0544956 L-Tryptophan + 0.0151845 TTP + 0.0424026 GTP + 0.11104 L-Tyrosine + 0.186842 L-Threonine + 0.267561 L-Alanine + 0.00719528 Sulfate + 0.0261242 CTP + 0.261005 L-Glutamine + 41.2914 ATP + 0.00719528 NADP + 0.056954 L-Cysteine + 0.00719528 Fe2+ + 0.00719528 BIOT + 0.193398 L-Arginine + 0.00719528 Putrescine + 0.34746 L-Leucine + 0.00719528 UDP-N-acetylglucosamine + 0.00719528 CoA + 0.00719528 ACP + 0.00719528 Spermidine + 0.148326 L-Aspartate + 0.00719528 TPP + 0.00719528 Mg + 0.00309563 Bactoprenyl diphosphate + 0.00719528 NAD + DNA replication + 0.261005 L-Glutamate + 0.00309563 Peptidoglycan polymer (n subunits) + 0.0151845 dATP + 0.00719528 FMN + 0.00719528 Ca2+ + 0.00719528 K+ + 0.216753 L-Serine + 0.00719528 GSH + 0.00719528 Zn2+ + 0.00719528 Menaquinone 8 + 0.307716 L-Valine + 0.148326 L-Asparagine + 41.257 H+ + 0.0819482 L-Histidine + 0.113498 L-Methionine + 0.0116907 dCTP + 0.00719528 Riboflavin + 0.270429 L-Isoleucine + 0.0282247 UTP + 0.00719528 5-Methyltetrahydrofolate + 0.00719528 fe3 + 0.323695 L-Lysine + 0.00719528 10-Formyltetrahydrofolate + 0.00719528 Ubiquinone-8 + 0.00719528 Co2+ + 0.00719528 Cu2+ + 0.00719528 2-Demethylmenaquinone 8 => 0.00719528 apo-ACP + Biomass + 0.00719528 Cobinamide + 41.2498 Phosphate + 0.00719528 Dimethylbenzimidazole + 41.257 ADP + 0.0123825 Peptidoglycan polymer (n-1 subunits) + 45.354 H2O + 0.184897 PPi